Chloroalkane and chloroalkene degradation in Edwardsiella tarda C07-087
Subsystem of Path2Models BMID000000142259, a genome-scale metabolic model of Edwardsiella tarda C07-087. It holds 2 reactions and 2 genes.
The model assigns no subsystems; reactions are grouped by the KEGG pathway of their KEGG reaction, so a group may be only a fragment of its pathway. Arrows are two-way because the pipeline did not curate directions.

1. trans-3-Chloro-2-propene-1-ol:NAD+ oxidoreductase (MNXR15972_i), EC 1.1.1.1
   H(+) + NADH(2-) + trans-3-Chloroallyl aldehyde ⇌ 3-chloroprop-2-en-1-ol + NAD(+)  (intracellular)
   Genes: ETAC_03725 or ETAC_07080
   KEGG R05233

2. cis-3-chloro-2-propene-1-ol:NAD+ oxidoreductase (MNXR15973_i), EC 1.1.1.1
   H(+) + NADH(2-) + cis-3-Chloroallyl aldehyde ⇌ cis-3-chloroprop-2-en-1-ol + NAD(+)  (intracellular)
   Genes: ETAC_03725 or ETAC_07080
   KEGG R05234

Genes: ETAC_03725, ETAC_07080